A KEGG organism pathway
Organism: Rhizobium sp. C104 (Prokaryotes > Bacteria > Alphaproteobacteria > Rhizobium)
Projected from a reference pathway through KEGG orthologs, so not all of it need apply to this organism.
Only part of this genome's gene assignments is listed here.

Genes:
polA (MF410_18485): DNA polymerase I [K02335; EC 2.7.7.7]
dnaN (MF410_17575): DNA polymerase III subunit beta [K02338; EC 2.7.7.7]
rnhA (MF410_13975): ribonuclease HI [K03469; EC 3.1.26.4]

This pathway is DNA replication - Rhizobium sp. C104.
KEGG pathway rhic03030
Class: Genetic Information Processing > Replication and repair
